Pentose phosphate pathway in Homo sapiens
Subsystem of ecModel_batch (SysBioChalmers/EnzymeConstrained_humanModels), a genome-scale metabolic model of Homo sapiens. It holds 90 reactions and 23 genes.

reaction | equation | compartment | EC | gene rule | PMID
HMR_8074 | ATP + deoxyribose => 2-deoxy-D-ribose-5-phosphate + ADP + H+ | cytosol | 2.7.1.15 | BABAM2 | -
(No1) | 2-deoxy-D-ribose-5-phosphate [cytosol] + 0.0034014 prot_Q9Y315 [extracellular] => acetaldehyde [cytosol] + GAP [cytosol] | several | - | DERA | -
(reversible) (No1) | acetaldehyde [cytosol] + GAP [cytosol] + 0.0034014 prot_Q9Y315 [extracellular] => 2-deoxy-D-ribose-5-phosphate [cytosol] | several | - | DERA | -
(reversible) (arm) | 2-deoxy-D-ribose-5-phosphate => pmet_HMR_4710_REV | cytosol | - | PGM2 or ST20 | -
(reversible) (No1) | 1.6751e-07 prot_Q96G03 [extracellular] + pmet_HMR_4710_REV [cytosol] => 2-deoxy-D-ribose-1-phosphate [cytosol] | several | - | PGM2 | -
(arm) | 2-deoxy-D-ribose-1-phosphate => pmet_HMR_4710 | cytosol | - | PGM2 or ST20 | -
(No1) | 1.6751e-07 prot_Q96G03 [extracellular] + pmet_HMR_4710 [cytosol] => 2-deoxy-D-ribose-5-phosphate [cytosol] | several | - | PGM2 | -
(No2) | pmet_HMR_4710 [cytosol] + 1.6751e-07 prot_Q9HBF5 [extracellular] => 2-deoxy-D-ribose-5-phosphate [cytosol] | several | - | ST20 | -
(reversible) (No2) | 1.6751e-07 prot_Q9HBF5 [extracellular] + pmet_HMR_4710_REV [cytosol] => 2-deoxy-D-ribose-1-phosphate [cytosol] | several | - | ST20 | -
(No1) | GAP [cytosol] + sedoheptulose-7-phosphate [cytosol] + 1.443e-05 prot_P37837 [extracellular] => erythrose-4-phosphate [cytosol] + fructose-6-phosphate [cytosol] | several | - | TALDO1 | -
(arm) | D-xylulose-5-phosphate + erythrose-4-phosphate => pmet_HMR_4404 | cytosol | - | TKTL1 or TKT | -
(No1) | pmet_HMR_4404 [cytosol] + 1.1933e-05 prot_P51854 [extracellular] => fructose-6-phosphate [cytosol] + GAP [cytosol] | several | - | TKTL1 | -
(reversible) (arm) | fructose-6-phosphate + GAP => pmet_HMR_4404_REV | cytosol | - | TKTL1 or TKT | -
(reversible) (No1) | 1.1933e-05 prot_P51854 [extracellular] + pmet_HMR_4404_REV [cytosol] => D-xylulose-5-phosphate [cytosol] + erythrose-4-phosphate [cytosol] | several | - | TKTL1 | -
(No1) | D-xylulose-5-phosphate [cytosol] + 3.9124e-08 prot_Q96AT9 [extracellular] => ribulose-5-phosphate [cytosol] | several | - | RPE | -
Ribulose 5-Phosphate 3-Epimerase (No1) | 2 ribulose-5-phosphate [cytosol] + 3.9124e-08 prot_Q96AT9 [extracellular] => 2 D-xylulose-5-phosphate [cytosol] | several | - | RPE | -
(arm) | D-xylulose-5-phosphate + ribose-5-phosphate => pmet_HMR_4501 | cytosol | - | TKTL1 or TKT | -
(No1) | 1.1933e-05 prot_P51854 [extracellular] + pmet_HMR_4501 [cytosol] => GAP [cytosol] + sedoheptulose-7-phosphate [cytosol] | several | - | TKTL1 | -
(reversible) (arm) | GAP + sedoheptulose-7-phosphate => pmet_HMR_4501_REV | cytosol | - | TKTL1 or TKT | -
(reversible) (No1) | 1.1933e-05 prot_P51854 [extracellular] + pmet_HMR_4501_REV [cytosol] => D-xylulose-5-phosphate [cytosol] + ribose-5-phosphate [cytosol] | several | - | TKTL1 | -
Ribulose 5-Phosphate 3-Epimerase (reversible) (No1) | 2 D-xylulose-5-phosphate [cytosol] + 3.9124e-08 prot_Q96AT9 [extracellular] => 2 ribulose-5-phosphate [cytosol] | several | - | RPE | -
(reversible) (No1) | ribulose-5-phosphate [cytosol] + 8.0749e-08 prot_P49247 [extracellular] => ribose-5-phosphate [cytosol] | several | - | RPIA | -
HMR_4350 | ADP + H+ + ribose-5-phosphate => ATP + ribose | cytosol | 2.7.1.15 | BABAM2 | -
(reversible) | ATP + ribose => ADP + H+ + ribose-5-phosphate | cytosol | 2.7.1.15 | BABAM2 | -
(arm) | ATP + ribose-5-phosphate => pmet_HMR_4052 | cytosol | - | PRPS2 or PRPS1 | -
(No1) | pmet_HMR_4052 [cytosol] + 0.00042088 prot_P11908 [extracellular] => AMP [cytosol] + H+ [cytosol] + PRPP [cytosol] | several | - | PRPS2 | -
(No2) | pmet_HMR_4052 [cytosol] + 0.00042088 prot_P60891 [extracellular] => AMP [cytosol] + H+ [cytosol] + PRPP [cytosol] | several | - | PRPS1 | -
(No1) | ribose-5-phosphate [cytosol] + 8.0749e-08 prot_P49247 [extracellular] => ribulose-5-phosphate [cytosol] | several | - | RPIA | -
(reversible) (No1) | ribulose-5-phosphate [cytosol] + 3.9124e-08 prot_Q96AT9 [extracellular] => D-xylulose-5-phosphate [cytosol] | several | - | RPE | -
(reversible) (arm) | ribose-5-phosphate => pmet_HMR_4354_REV | cytosol | - | PGM1 or PGM2 | -
(reversible) (No1) | 1.6751e-07 prot_P36871 [extracellular] + pmet_HMR_4354_REV [cytosol] => ribose-1-phosphate [cytosol] | several | - | PGM1 | -
(arm) | ribose-1-phosphate => pmet_HMR_4354 | cytosol | - | PGM1 or PGM2 | -
(No1) | 1.6751e-07 prot_P36871 [extracellular] + pmet_HMR_4354 [cytosol] => ribose-5-phosphate [cytosol] | several | - | PGM1 | -
(No2) | 1.6751e-07 prot_Q96G03 [extracellular] + pmet_HMR_4354 [cytosol] => ribose-5-phosphate [cytosol] | several | - | PGM2 | -
(reversible) (No2) | 1.6751e-07 prot_Q96G03 [extracellular] + pmet_HMR_4354_REV [cytosol] => ribose-1-phosphate [cytosol] | several | - | PGM2 | -
(arm) | H+ + NADH + ribose => pmet_HMR_4841 | cytosol | - | ALDH3B1 or ALDH1A3 | -
(No1) | 5.2411e-06 prot_P43353 [extracellular] + pmet_HMR_4841 [cytosol] => NAD+ [cytosol] + ribitol [cytosol] | several | - | ALDH3B1 | -
(reversible) (arm) | NAD+ + ribitol => pmet_HMR_4841_REV | cytosol | - | ALDH3B1 or ALDH1A3 | -
(reversible) (No1) | 6.132e-06 prot_P43353 [extracellular] + pmet_HMR_4841_REV [cytosol] => H+ [cytosol] + NADH [cytosol] + ribose [cytosol] | several | - | ALDH3B1 | -
(reversible) (No2) | 6.132e-06 prot_P47895 [extracellular] + pmet_HMR_4841_REV [cytosol] => H+ [cytosol] + NADH [cytosol] + ribose [cytosol] | several | - | ALDH1A3 | -
(No2) | 5.2411e-06 prot_P47895 [extracellular] + pmet_HMR_4841 [cytosol] => NAD+ [cytosol] + ribitol [cytosol] | several | - | ALDH1A3 | -
(reversible) (No2) | 1.1933e-05 prot_P29401 [extracellular] + pmet_HMR_4501_REV [cytosol] => D-xylulose-5-phosphate [cytosol] + ribose-5-phosphate [cytosol] | several | - | TKT | -
(reversible) (arm) | ATP + sedoheptulose-7-phosphate => pmet_HMR_4567_REV | cytosol | - | PFKP or PFKL or PFKM | -
(reversible) (No1) | 7.7809e-07 prot_Q01813 [extracellular] + pmet_HMR_4567_REV [cytosol] => ADP [cytosol] + H+ [cytosol] + sedoheptulose-1,7-bisphosphate [cytosol] | several | - | PFKP | -
(arm) | ADP + H+ + sedoheptulose-1,7-bisphosphate => pmet_HMR_4567 | cytosol | - | PFKP or PFKL or PFKM | -
(No1) | 7.7809e-07 prot_Q01813 [extracellular] + pmet_HMR_4567 [cytosol] => ATP [cytosol] + sedoheptulose-7-phosphate [cytosol] | several | - | PFKP | -
(reversible) (arm) | sedoheptulose-7-phosphate + UTP => pmet_HMR_4568_REV | cytosol | - | PFKP or PFKL or PFKM | -
(reversible) (No1) | 7.7809e-07 prot_Q01813 [extracellular] + pmet_HMR_4568_REV [cytosol] => H+ [cytosol] + sedoheptulose-1,7-bisphosphate [cytosol] + UDP [cytosol] | several | - | PFKP | -
(arm) | H+ + sedoheptulose-1,7-bisphosphate + UDP => pmet_HMR_4568 | cytosol | - | PFKP or PFKL or PFKM | -
(No1) | 7.7809e-07 prot_Q01813 [extracellular] + pmet_HMR_4568 [cytosol] => sedoheptulose-7-phosphate [cytosol] + UTP [cytosol] | several | - | PFKP | -
(No2) | 7.7809e-07 prot_P17858 [extracellular] + pmet_HMR_4568 [cytosol] => sedoheptulose-7-phosphate [cytosol] + UTP [cytosol] | several | - | PFKL | -
(No3) | 7.7809e-07 prot_P08237 [extracellular] + pmet_HMR_4568 [cytosol] => sedoheptulose-7-phosphate [cytosol] + UTP [cytosol] | several | - | PFKM | -
(reversible) (No2) | 7.7809e-07 prot_P17858 [extracellular] + pmet_HMR_4568_REV [cytosol] => H+ [cytosol] + sedoheptulose-1,7-bisphosphate [cytosol] + UDP [cytosol] | several | - | PFKL | -
(reversible) (No3) | 7.7809e-07 prot_P08237 [extracellular] + pmet_HMR_4568_REV [cytosol] => H+ [cytosol] + sedoheptulose-1,7-bisphosphate [cytosol] + UDP [cytosol] | several | - | PFKM | -
(No2) | 7.7809e-07 prot_P17858 [extracellular] + pmet_HMR_4567 [cytosol] => ATP [cytosol] + sedoheptulose-7-phosphate [cytosol] | several | - | PFKL | -
(No3) | 7.7809e-07 prot_P08237 [extracellular] + pmet_HMR_4567 [cytosol] => ATP [cytosol] + sedoheptulose-7-phosphate [cytosol] | several | - | PFKM | -
(reversible) (No2) | 7.7809e-07 prot_P17858 [extracellular] + pmet_HMR_4567_REV [cytosol] => ADP [cytosol] + H+ [cytosol] + sedoheptulose-1,7-bisphosphate [cytosol] | several | - | PFKL | -
(reversible) (No3) | 7.7809e-07 prot_P08237 [extracellular] + pmet_HMR_4567_REV [cytosol] => ADP [cytosol] + H+ [cytosol] + sedoheptulose-1,7-bisphosphate [cytosol] | several | - | PFKM | -
(No2) | 1.1933e-05 prot_P29401 [extracellular] + pmet_HMR_4501 [cytosol] => GAP [cytosol] + sedoheptulose-7-phosphate [cytosol] | several | - | TKT | -
(reversible) (No1) | erythrose-4-phosphate [cytosol] + fructose-6-phosphate [cytosol] + 1.443e-05 prot_P37837 [extracellular] => GAP [cytosol] + sedoheptulose-7-phosphate [cytosol] | several | - | TALDO1 | -
(reversible) (No2) | 1.1933e-05 prot_P29401 [extracellular] + pmet_HMR_4404_REV [cytosol] => D-xylulose-5-phosphate [cytosol] + erythrose-4-phosphate [cytosol] | several | - | TKT | -
(No2) | pmet_HMR_4404 [cytosol] + 1.1933e-05 prot_P29401 [extracellular] => fructose-6-phosphate [cytosol] + GAP [cytosol] | several | - | TKT | -
(No1) | glucose-6-phosphate [endoplasmic reticulum] + NADP+ [endoplasmic reticulum] + 1.1067e-06 prot_P11413 [extracellular] => glucono-1,5-lactone-6-phosphate [endoplasmic reticulum] + H+ [endoplasmic reticulum] + NADPH [endoplasmic reticulum] | several | - | G6PD | -
(arm) | glucono-1,5-lactone-6-phosphate + H2O => pmet_HMR_4623 | endoplasmic reticulum | - | H6PD or PGLS | -
(No1) | pmet_HMR_4623 [endoplasmic reticulum] + 1.8181e-07 prot_O95479 [extracellular] => 6-phospho-D-gluconate [endoplasmic reticulum] + H+ [endoplasmic reticulum] | several | - | H6PD | -
(No1) | 6-phospho-D-gluconate [endoplasmic reticulum] + NADP+ [endoplasmic reticulum] + 3.8052e-06 prot_P52209 [extracellular] => CO2 [endoplasmic reticulum] + NADPH [endoplasmic reticulum] + ribulose-5-phosphate [endoplasmic reticulum] | several | - | PGD | -
(reversible) (No1) | ribulose-5-phosphate [endoplasmic reticulum] + 8.0749e-08 prot_P49247 [extracellular] => ribose-5-phosphate [endoplasmic reticulum] | several | - | RPIA | -
(No1) | ribose-5-phosphate [endoplasmic reticulum] + 8.0749e-08 prot_P49247 [extracellular] => ribulose-5-phosphate [endoplasmic reticulum] | several | - | RPIA | -
(No2) | pmet_HMR_4623 [endoplasmic reticulum] + 1.8181e-07 prot_O95336 [extracellular] => 6-phospho-D-gluconate [endoplasmic reticulum] + H+ [endoplasmic reticulum] | several | - | PGLS | -
(arm) | glucono-1,5-lactone-6-phosphate + H+ + NADH => pmet_HMR_8653 | endoplasmic reticulum | - | H6PD or PGLS | -
(No1) | 1.8181e-07 prot_O95479 [extracellular] + pmet_HMR_8653 [endoplasmic reticulum] => glucose-6-phosphate [endoplasmic reticulum] + NAD+ [endoplasmic reticulum] | several | - | H6PD | -
(reversible) (arm) | glucose-6-phosphate + NAD+ => pmet_HMR_8653_REV | endoplasmic reticulum | - | H6PD or PGLS | -
(reversible) (No1) | 5.3316e-10 prot_O95479 [extracellular] + pmet_HMR_8653_REV [endoplasmic reticulum] => glucono-1,5-lactone-6-phosphate [endoplasmic reticulum] + H+ [endoplasmic reticulum] + NADH [endoplasmic reticulum] | several | - | H6PD | -
(reversible) (No2) | 1.8181e-07 prot_O95336 [extracellular] + pmet_HMR_8653_REV [endoplasmic reticulum] => glucono-1,5-lactone-6-phosphate [endoplasmic reticulum] + H+ [endoplasmic reticulum] + NADH [endoplasmic reticulum] | several | - | PGLS | -
(No2) | 1.8181e-07 prot_O95336 [extracellular] + pmet_HMR_8653 [endoplasmic reticulum] => glucose-6-phosphate [endoplasmic reticulum] + NAD+ [endoplasmic reticulum] | several | - | PGLS | -
(No1) | glucono-1,5-lactone-6-phosphate [cytosol] + H+ [cytosol] + NADPH [cytosol] + 4.8648e-07 prot_P11413 [extracellular] => glucose-6-phosphate [cytosol] + NADP+ [cytosol] | several | - | G6PD | -
Glucose 6-Phosphate Dehydrogenase (No1) | 3 glucose-6-phosphate [cytosol] + 3 NADP+ [cytosol] + 3.3201e-06 prot_P11413 [extracellular] => 3 glucono-1,5-lactone-6-phosphate [cytosol] + 3 H+ [cytosol] + 3 NADPH [cytosol] | several | - | G6PD | -
(arm) | glucono-1,5-lactone-6-phosphate + H2O => pmet_HMR_4625 | cytosol | - | H6PD or PGLS | -
(No1) | 1.8181e-07 prot_O95479 [extracellular] + pmet_HMR_4625 [cytosol] => 6-phospho-D-gluconate [cytosol] + H+ [cytosol] | several | - | H6PD | -
(No1) | 6-phospho-D-gluconate [cytosol] + NADP+ [cytosol] + 3.8052e-06 prot_P52209 [extracellular] => CO2 [cytosol] + NADPH [cytosol] + ribulose-5-phosphate [cytosol] | several | - | PGD | -
(arm) | 6-phospho-D-gluconate + ADP + H+ => pmet_HMR_4476 | cytosol | - | SAT1 or SAT2 | -
(No1) | pmet_HMR_4476 [cytosol] + 4.9383e-06 prot_P21673 [extracellular] => ATP [cytosol] + D-gluconic acid [cytosol] | several | - | SAT1 | -
(reversible) (arm) | ATP + D-gluconic acid => pmet_HMR_4476_REV | cytosol | - | SAT1 or SAT2 | -
(reversible) (No1) | 4.9383e-06 prot_P21673 [extracellular] + pmet_HMR_4476_REV [cytosol] => 6-phospho-D-gluconate [cytosol] + ADP [cytosol] + H+ [cytosol] | several | - | SAT1 | -
Phosphogluconate Dehydrogenase (No1) | 3 6-phospho-D-gluconate [cytosol] + 3 NADP+ [cytosol] + 1.1416e-05 prot_P52209 [extracellular] => 3 CO2 [cytosol] + 3 NADPH [cytosol] + 3 ribulose-5-phosphate [cytosol] | several | - | PGD | -
(reversible) (No2) | 4.9383e-06 prot_Q96F10 [extracellular] + pmet_HMR_4476_REV [cytosol] => 6-phospho-D-gluconate [cytosol] + ADP [cytosol] + H+ [cytosol] | several | - | SAT2 | -
(No2) | pmet_HMR_4476 [cytosol] + 4.9383e-06 prot_Q96F10 [extracellular] => ATP [cytosol] + D-gluconic acid [cytosol] | several | - | SAT2 | -
(No2) | 1.8181e-07 prot_O95336 [extracellular] + pmet_HMR_4625 [cytosol] => 6-phospho-D-gluconate [cytosol] + H+ [cytosol] | several | - | PGLS | -
6-Phosphogluconolactonase (No1) | 3 glucono-1,5-lactone-6-phosphate [cytosol] + 3 H2O [cytosol] + 1.8181e-07 prot_O95336 [extracellular] => 3 6-phospho-D-gluconate [cytosol] + 3 H+ [cytosol] | several | - | PGLS | -
(reversible) (No1) | glucose-6-phosphate [cytosol] + NADP+ [cytosol] + 1.1067e-06 prot_P11413 [extracellular] => glucono-1,5-lactone-6-phosphate [cytosol] + H+ [cytosol] + NADPH [cytosol] | several | - | G6PD | -

Genes: BABAM2, PRPS2, PRPS1, G6PD, RPIA, PGM1, PGM2, DERA, TKTL1, TKT, PGD, SAT1, SAT2, RPE, TALDO1, PFKP, PFKL, PFKM, H6PD, PGLS, ST20, ALDH3B1, ALDH1A3